Pathway: Metabolic pathways - Pelobacter propionicus (part 2 of 6)
KEGG pathway ppd01100
Organism: Pelobacter propionicus (Prokaryotes > Bacteria > Thermodesulfobacteriota > Pelobacter)
Projected from a reference pathway through KEGG orthologs, so not all of it need apply to this organism.

UDP-MurNAc biosynthesis, Fru-6P => UDP-MurNAc (module M00995, complete in this genome):
5. UDP-N-acetyl-alpha-D-glucosamine <=> UDP-N-acetyl-3-(1-carboxyvinyl)-D-glucosamine. Phosphoenolpyruvate + UDP-N-acetyl-alpha-D-glucosamine <=> UDP-N-acetyl-3-(1-carboxyvinyl)-D-glucosamine + Orthophosphate (R00660, EC 2.5.1.7). Catalysed by UDP-N-acetylglucosamine 1-carboxyvinyltransferase: Ppro_3044.
6. UDP-N-acetyl-3-(1-carboxyvinyl)-D-glucosamine <=> UDP-N-acetylmuramate. UDP-N-acetylmuramate + NAD+ <=> UDP-N-acetyl-3-(1-carboxyvinyl)-D-glucosamine + NADH + H+ (R03191, EC 1.3.1.98). Catalysed by UDP-N-acetylmuramate dehydrogenase: Ppro_3287. Alternatively: UDP-N-acetylmuramate + NADP+ <=> UDP-N-acetyl-3-(1-carboxyvinyl)-D-glucosamine + NADPH + H+ (R03192, EC 1.3.1.98). Catalysed by UDP-N-acetylmuramate dehydrogenase: Ppro_3287.

Tryptophan biosynthesis, chorismate => tryptophan (module M00023, complete in this genome):
1. Chorismate <=> Anthranilate. Chorismate + Ammonia <=> Anthranilate + Pyruvate + H2O (R00985, EC 4.1.3.27). Catalysed by anthranilate synthase component I: Ppro_1582; anthranilate synthase component II: Ppro_1581. Alternatively: Chorismate + L-Glutamine <=> Anthranilate + Pyruvate + L-Glutamate (R00986, EC 4.1.3.27). Catalysed by anthranilate synthase component I: Ppro_1582; anthranilate synthase component II: Ppro_1581.
2. Anthranilate <=> N-(5-Phospho-D-ribosyl)anthranilate. N-(5-Phospho-D-ribosyl)anthranilate + Diphosphate <=> Anthranilate + 5-Phospho-alpha-D-ribose 1-diphosphate (R01073, EC 2.4.2.18). Catalysed by anthranilate phosphoribosyltransferase: Ppro_0712.
3. N-(5-Phospho-D-ribosyl)anthranilate <=> 1-(2-Carboxyphenylamino)-1-deoxy-D-ribulose 5-phosphate (R03509, EC 5.3.1.24). Catalysed by phosphoribosylanthranilate isomerase: Ppro_1292.
4. 1-(2-Carboxyphenylamino)-1-deoxy-D-ribulose 5-phosphate <=> Indoleglycerol phosphate. 1-(2-Carboxyphenylamino)-1-deoxy-D-ribulose 5-phosphate <=> Indoleglycerol phosphate + CO2 + H2O (R03508, EC 4.1.1.48). Catalysed by indole-3-glycerol phosphate synthase: Ppro_0711.
5. Indoleglycerol phosphate <=> L-Tryptophan. L-Serine + Indoleglycerol phosphate <=> L-Tryptophan + D-Glyceraldehyde 3-phosphate + H2O (R02722, EC 4.2.1.20). Catalysed by tryptophan synthase alpha chain: Ppro_1162; tryptophan synthase beta chain: Ppro_1291; tryptophan synthase beta chain: Ppro_1293.

NAD biosynthesis, aspartate => quinolinate => NAD (module M00115, complete in this genome):
1. L-Aspartate <=> Iminoaspartate. L-Aspartate + Oxygen <=> Iminoaspartate + Hydrogen peroxide (R00481, EC 1.4.3.16). Catalysed by L-aspartate oxidase: Ppro_1736.
2. Iminoaspartate <=> Quinolinate. Quinolinate + 2 H2O + Orthophosphate <=> Iminoaspartate + Glycerone phosphate (R04292, EC 2.5.1.72). Catalysed by quinolinate synthase: Ppro_3573.
3. Quinolinate <=> Nicotinate D-ribonucleotide. Nicotinate D-ribonucleotide + Diphosphate + CO2 <=> Quinolinate + 5-Phospho-alpha-D-ribose 1-diphosphate (R03348, EC 2.4.2.19). Catalysed by nicotinate-nucleotide pyrophosphorylase (carboxylating): Ppro_0653.
4. Nicotinate D-ribonucleotide <=> Deamino-NAD+. ATP + Nicotinate D-ribonucleotide <=> Diphosphate + Deamino-NAD+ (R03005, EC 2.7.7.18). Catalysed by nicotinate-nucleotide adenylyltransferase: Ppro_3614.
5. Deamino-NAD+ <=> NAD+. ATP + Deamino-NAD+ + Ammonia <=> AMP + Diphosphate + NAD+ (R00189, EC 6.3.1.5). Catalysed by NAD+ synthase: Ppro_2868. Alternatively: ATP + Deamino-NAD+ + L-Glutamine + H2O <=> AMP + Diphosphate + NAD+ + L-Glutamate (R00257, EC 6.3.5.1). Catalysed by NAD+ synthase (glutamine-hydrolysing): Ppro_2164.

Menaquinone biosynthesis, futalosine pathway (module M00930, complete in this genome):
1. Chorismate <=> 3-[(1-Carboxyvinyl)oxy]benzoate. Chorismate <=> 3-[(1-Carboxyvinyl)oxy]benzoate + H2O (R10666, EC 4.2.1.151). Catalysed by chorismate dehydratase: Ppro_2019.
2. 3-[(1-Carboxyvinyl)oxy]benzoate <=> 6-Amino-6-deoxyfutalosine. S-Adenosyl-L-methionine + 3-[(1-Carboxyvinyl)oxy]benzoate + H2O <=> 6-Amino-6-deoxyfutalosine + L-Methionine + HCO3- (R10667, EC 2.5.1.120). Catalysed by aminodeoxyfutalosine synthase: Ppro_3578.
3. 6-Amino-6-deoxyfutalosine <=> Futalosine. 6-Amino-6-deoxyfutalosine + H2O <=> Futalosine + Ammonia (R10695, EC 3.5.4.40). Catalysed by aminodeoxyfutalosine deaminase: Ppro_3409.
4. Futalosine <=> Dehypoxanthine futalosine. Futalosine + H2O <=> Dehypoxanthine futalosine + Hypoxanthine (R08587, EC 3.2.2.26). Catalysed by futalosine hydrolase: Ppro_3274.
5. Dehypoxanthine futalosine <=> Cyclic dehypoxanthine futalosine. Dehypoxanthine futalosine + S-Adenosyl-L-methionine <=> Cyclic dehypoxanthine futalosine + 5'-Deoxyadenosine + L-Methionine (R08588, EC 1.21.98.1). Catalysed by cyclic dehypoxanthinyl futalosine synthase: Ppro_3618.
6. Cyclic dehypoxanthine futalosine <=> 1,4-Dihydroxy-6-naphthoate. Cyclic dehypoxanthine futalosine <=> 1,4-Dihydroxy-6-naphthoate + Glycerone (R08589, EC 4.1.99.29). Catalysed by 5,8-dihydroxy-2-naphthoate synthase: Ppro_3279.

Ornithine biosynthesis, glutamate => ornithine (module M00028, complete in this genome):
1. L-Glutamate <=> N-Acetyl-L-glutamate. Acetyl-CoA + L-Glutamate <=> CoA + N-Acetyl-L-glutamate (R00259, EC 2.3.1.1). Catalysed by amino-acid N-acetyltransferase: Ppro_2646; glutamate N-acetyltransferase / amino-acid N-acetyltransferase: Ppro_0715.
2. N-Acetyl-L-glutamate <=> N-Acetyl-L-glutamate 5-phosphate. ATP + N-Acetyl-L-glutamate <=> ADP + N-Acetyl-L-glutamate 5-phosphate (R02649, EC 2.7.2.8). Catalysed by acetylglutamate kinase: Ppro_3174.
3. N-Acetyl-L-glutamate 5-phosphate <=> N-Acetyl-L-glutamate 5-semialdehyde. N-Acetyl-L-glutamate 5-semialdehyde + Orthophosphate + NADP+ <=> N-Acetyl-L-glutamate 5-phosphate + NADPH + H+ (R03443, EC 1.2.1.38). Catalysed by N-acetyl-gamma-glutamyl-phosphate reductase: Ppro_3080.
4. N-Acetyl-L-glutamate 5-semialdehyde <=> N-Acetylornithine. N-Acetylornithine + 2-Oxoglutarate <=> N-Acetyl-L-glutamate 5-semialdehyde + L-Glutamate (R02283, EC 2.6.1.11). Catalysed by acetylornithine/N-succinyldiaminopimelate aminotransferase: Ppro_3173.
5. N-Acetylornithine <=> L-Ornithine. N-Acetylornithine + L-Glutamate <=> L-Ornithine + N-Acetyl-L-glutamate (R02282, EC 2.3.1.35). Catalysed by glutamate N-acetyltransferase / amino-acid N-acetyltransferase: Ppro_0715.

Guanine ribonucleotide biosynthesis, IMP => GDP,GTP (module M00050, complete in this genome):
1. IMP <=> Xanthosine 5'-phosphate. IMP + NAD+ + H2O <=> Xanthosine 5'-phosphate + NADH + H+ (R01130, EC 1.1.1.205). Catalysed by IMP dehydrogenase: Ppro_2011.
2. Xanthosine 5'-phosphate <=> GMP. ATP + Xanthosine 5'-phosphate + Ammonia <=> AMP + Diphosphate + GMP (R01230, EC 6.3.5.2). Catalysed by GMP synthase (glutamine-hydrolysing): Ppro_2010. Alternatively: ATP + Xanthosine 5'-phosphate + L-Glutamine + H2O <=> AMP + Diphosphate + GMP + L-Glutamate (R01231, EC 6.3.5.2). Catalysed by GMP synthase (glutamine-hydrolysing): Ppro_2010.
3. GMP <=> GDP. ATP + GMP <=> ADP + GDP (R00332, EC 2.7.4.8). Catalysed by guanylate kinase: Ppro_2401.
4. GDP <=> GTP. ATP + GDP <=> ADP + GTP (R00330, EC 2.7.4.6). Catalysed by nucleoside-diphosphate kinase: Ppro_3244.

Pyrimidine ribonucleotide biosynthesis, UMP => UDP/UTP,CDP/CTP (module M00052, complete in this genome):
1. UMP <=> UDP. ATP + UMP <=> ADP + UDP (R00158, EC 2.7.4.22). Catalysed by uridylate kinase: Ppro_2046.
2. UDP <=> UTP. ATP + UDP <=> ADP + UTP (R00156, EC 2.7.4.6). Catalysed by nucleoside-diphosphate kinase: Ppro_3244.
3. UTP <=> CTP. ATP + UTP + Ammonia <=> ADP + Orthophosphate + CTP (R00571, EC 6.3.4.2). Catalysed by CTP synthase: Ppro_1614. Alternatively: ATP + UTP + L-Glutamine + H2O <=> ADP + Orthophosphate + CTP + L-Glutamate (R00573, EC 6.3.4.2). Catalysed by CTP synthase: Ppro_1614.
4. CTP <=> CDP. ATP + CDP <=> ADP + CTP (R00570, EC 2.7.4.6). Catalysed by nucleoside-diphosphate kinase: Ppro_3244.

ADP-LDmanHep biosynthesis, sedoheptulose-7P => ADP-LDmanHep (module M00064, complete in this genome):
1. Sedoheptulose 7-phosphate <=> D-glycero-beta-D-manno-Heptose 7-phosphate (R05645, EC 5.3.1.28). Catalysed by D-sedoheptulose 7-phosphate isomerase: Ppro_3592.
2. D-glycero-beta-D-manno-Heptose 7-phosphate <=> D-glycero-beta-D-manno-Heptose 1,7-bisphosphate. ATP + D-glycero-beta-D-manno-Heptose 7-phosphate <=> ADP + D-glycero-beta-D-manno-Heptose 1,7-bisphosphate (R05646, EC 2.7.1.167). Catalysed by D-beta-D-heptose 7-phosphate kinase / D-beta-D-heptose 1-phosphate adenosyltransferase: Ppro_3591.
3. D-glycero-beta-D-manno-Heptose 1,7-bisphosphate <=> D-glycero-beta-D-manno-Heptose 1-phosphate. D-glycero-beta-D-manno-Heptose 1,7-bisphosphate + H2O <=> D-glycero-beta-D-manno-Heptose 1-phosphate + Orthophosphate (R05647, EC 3.1.3.82). Catalysed by D-glycero-D-manno-heptose 1,7-bisphosphate phosphatase: Ppro_2549.
4. D-glycero-beta-D-manno-Heptose 1-phosphate <=> ADP-D-glycero-beta-D-manno-heptose. ATP + D-glycero-beta-D-manno-Heptose 1-phosphate <=> Diphosphate + ADP-D-glycero-beta-D-manno-heptose (R05644, EC 2.7.7.70). Catalysed by D-beta-D-heptose 7-phosphate kinase / D-beta-D-heptose 1-phosphate adenosyltransferase: Ppro_3591.
5. ADP-D-glycero-beta-D-manno-heptose <=> ADP-L-glycero-beta-D-manno-heptose (R05176, EC 5.1.3.20). Catalysed by ADP-L-glycero-D-manno-heptose 6-epimerase: Ppro_3580.

Pantothenate biosynthesis, valine/L-aspartate => pantothenate (module M00119, complete in this genome):
1. L-Valine <=> 3-Methyl-2-oxobutanoic acid. Reaction R01214 (Ppro_1335), as in step 5 of module M00019.
2. 3-Methyl-2-oxobutanoic acid <=> 2-Dehydropantoate. 5,10-Methylenetetrahydrofolate + 3-Methyl-2-oxobutanoic acid + H2O <=> Tetrahydrofolate + 2-Dehydropantoate (R01226, EC 2.1.2.11). Catalysed by 3-methyl-2-oxobutanoate hydroxymethyltransferase: Ppro_3536.
3. 2-Dehydropantoate <=> (R)-Pantoate. (R)-Pantoate + NADP+ <=> 2-Dehydropantoate + NADPH + H+ (R02472, EC 1.1.1.169). Catalysed by 2-dehydropantoate 2-reductase: Ppro_2669.
4. New starting compound: L-Aspartate <=> beta-Alanine. L-Aspartate <=> beta-Alanine + CO2 (R00489, EC 4.1.1.11, 4.1.1.15). Catalysed by aspartate 1-decarboxylase: Ppro_3533; glutamate decarboxylase: Ppro_0931.
5. (R)-Pantoate + beta-Alanine <=> Pantothenate. ATP + (R)-Pantoate + beta-Alanine <=> AMP + Diphosphate + Pantothenate (R02473, EC 6.3.2.1). Catalysed by pantoate--beta-alanine ligase: Ppro_3535.

Coenzyme A biosynthesis, pantothenate => CoA (module M00120, complete in this genome):
1. Pantothenate <=> D-4'-Phosphopantothenate. ATP + Pantothenate <=> ADP + D-4'-Phosphopantothenate (R03018, EC 2.7.1.33). Catalysed by type III pantothenate kinase: Ppro_0655.
2. D-4'-Phosphopantothenate <=> (R)-4'-Phosphopantothenoyl-L-cysteine. CTP + D-4'-Phosphopantothenate + L-Cysteine <=> CMP + Diphosphate + (R)-4'-Phosphopantothenoyl-L-cysteine (R04231, EC 6.3.2.5). Catalysed by phosphopantothenoylcysteine decarboxylase / phosphopantothenate---cysteine ligase: Ppro_0088.
3. (R)-4'-Phosphopantothenoyl-L-cysteine <=> Pantetheine 4'-phosphate. (R)-4'-Phosphopantothenoyl-L-cysteine <=> Pantetheine 4'-phosphate + CO2 (R03269, EC 4.1.1.36). Catalysed by phosphopantothenoylcysteine decarboxylase / phosphopantothenate---cysteine ligase: Ppro_0088.
4. Pantetheine 4'-phosphate <=> Dephospho-CoA. ATP + Pantetheine 4'-phosphate <=> Diphosphate + Dephospho-CoA (R03035, EC 2.7.7.3). Catalysed by pantetheine-phosphate adenylyltransferase: Ppro_2190.
5. Dephospho-CoA <=> CoA. ATP + Dephospho-CoA <=> ADP + CoA (R00130, EC 2.7.1.24). Catalysed by dephospho-CoA kinase: Ppro_2356.

Biotin biosynthesis, pimeloyl-ACP/CoA => biotin (module M00123, complete in this genome):
1. Pimeloyl-[acyl-carrier protein] <=> 8-Amino-7-oxononanoate. Pimeloyl-[acyl-carrier protein] + L-Alanine <=> 8-Amino-7-oxononanoate + Acyl-carrier protein + CO2 (R10124, EC 2.3.1.47). Catalysed by 8-amino-7-oxononanoate synthase: Ppro_2093, Ppro_2767.
2. New starting compound: Pimeloyl-CoA <=> 8-Amino-7-oxononanoate. Pimeloyl-CoA + L-Alanine <=> 8-Amino-7-oxononanoate + CoA + CO2 (R03210, EC 2.3.1.47). Catalysed by 8-amino-7-oxononanoate synthase: Ppro_2093, Ppro_2767.
3. 8-Amino-7-oxononanoate <=> 7,8-Diaminononanoate. S-Adenosyl-L-methionine + 8-Amino-7-oxononanoate <=> S-Adenosyl-4-methylthio-2-oxobutanoate + 7,8-Diaminononanoate (R03231, EC 2.6.1.62). Catalysed by adenosylmethionine---8-amino-7-oxononanoate aminotransferase: Ppro_1177.
4. 7,8-Diaminononanoate <=> Dethiobiotin. ATP + 7,8-Diaminononanoate + CO2 <=> ADP + Orthophosphate + Dethiobiotin (R03182, EC 6.3.3.3). Catalysed by dethiobiotin synthetase: Ppro_1176.
5. Dethiobiotin <=> Biotin. Dethiobiotin + Sulfur donor + 2 S-Adenosyl-L-methionine + 2 e- + 2 H+ <=> Biotin + 2 L-Methionine + 2 5'-Deoxyadenosine (R01078, EC 2.8.1.6). Catalysed by biotin synthase: Ppro_1175, Ppro_1491.

GABA (gamma-Aminobutyrate) shunt (module M00027, complete in this genome):
1. L-Glutamate <=> 4-Aminobutanoate. L-Glutamate <=> 4-Aminobutanoate + CO2 (R00261, EC 4.1.1.15). Catalysed by glutamate decarboxylase: Ppro_0931.
2. 4-Aminobutanoate <=> Succinate semialdehyde. 4-Aminobutanoate + 2-Oxoglutarate <=> Succinate semialdehyde + L-Glutamate (R01648, EC 2.6.1.19). Catalysed by 4-aminobutyrate aminotransferase: Ppro_0566.
3. Succinate semialdehyde <=> Succinate. Succinate semialdehyde + NAD+ + H2O <=> Succinate + NADH + H+ (R00713, EC 1.2.1.16). Catalysed by succinate-semialdehyde dehydrogenase / glutarate-semialdehyde dehydrogenase: Ppro_2886. Alternatively: Succinate semialdehyde + NADP+ + H2O <=> Succinate + NADPH + H+ (R00714, EC 1.2.1.16, 1.2.1.79). Catalysed by succinate-semialdehyde dehydrogenase / glutarate-semialdehyde dehydrogenase: Ppro_2886.

Adenine ribonucleotide biosynthesis, IMP => ADP,ATP (module M00049, complete in this genome):
1. IMP <=> N6-(1,2-Dicarboxyethyl)-AMP. GTP + IMP + L-Aspartate <=> GDP + Orthophosphate + N6-(1,2-Dicarboxyethyl)-AMP (R01135, EC 6.3.4.4). Catalysed by adenylosuccinate synthase: Ppro_0518.
2. N6-(1,2-Dicarboxyethyl)-AMP <=> AMP. N6-(1,2-Dicarboxyethyl)-AMP <=> Fumarate + AMP (R01083, EC 4.3.2.2). Catalysed by adenylosuccinate lyase: Ppro_1145.
3. AMP <=> ADP. ATP + AMP <=> 2 ADP (R00127, EC 2.7.4.3). Catalysed by adenylate kinase: Ppro_0701.
4. ADP <=> ATP. ATP + NDP <=> ADP + Nucleoside triphosphate (R00331, EC 2.7.4.6). Catalysed by nucleoside-diphosphate kinase: Ppro_3244.

CMP-KDO biosynthesis, ribulose-5P => CMP-KDO (module M00063, complete in this genome):
1. D-Ribulose 5-phosphate <=> D-Arabinose 5-phosphate. D-Arabinose 5-phosphate <=> D-Ribulose 5-phosphate (R01530, EC 5.3.1.13). Catalysed by arabinose-5-phosphate isomerase: Ppro_0969.
2. D-Arabinose 5-phosphate <=> 3-Deoxy-D-manno-octulosonate 8-phosphate. 3-Deoxy-D-manno-octulosonate 8-phosphate + Orthophosphate <=> Phosphoenolpyruvate + D-Arabinose 5-phosphate + H2O (R03254, EC 2.5.1.55). Catalysed by 2-dehydro-3-deoxyphosphooctonate aldolase (KDO 8-P synthase): Ppro_1615.
3. 3-Deoxy-D-manno-octulosonate 8-phosphate <=> 3-Deoxy-D-manno-octulosonate. 3-Deoxy-D-manno-octulosonate 8-phosphate + H2O <=> 3-Deoxy-D-manno-octulosonate + Orthophosphate (R03350, EC 3.1.3.45). Catalysed by 3-deoxy-D-manno-octulosonate 8-phosphate phosphatase (KDO 8-P phosphatase): Ppro_0970.
4. 3-Deoxy-D-manno-octulosonate <=> CMP-3-deoxy-D-manno-octulosonate. CTP + 3-Deoxy-D-manno-octulosonate <=> Diphosphate + CMP-3-deoxy-D-manno-octulosonate (R03351, EC 2.7.7.38). Catalysed by 3-deoxy-manno-octulosonate cytidylyltransferase (CMP-KDO synthetase): Ppro_1613.

Glycine cleavage system (module M00621, complete in this genome):
1. Glycine + Lipoylprotein <=> [Protein]-S8-aminomethyldihydrolipoyllysine + CO2 (R03425, EC 1.4.4.2). Catalysed by glycine cleavage system P protein (glycine dehydrogenase) subunit 1: Ppro_1592; glycine cleavage system P protein (glycine dehydrogenase) subunit 2: Ppro_1593.
2. [Protein]-S8-aminomethyldihydrolipoyllysine + Tetrahydrofolate <=> Dihydrolipoylprotein + 5,10-Methylenetetrahydrofolate + Ammonia (R04125, EC 2.1.2.10). Catalysed by glycine cleavage system T protein (aminomethyltransferase): Ppro_1587.
3. Dihydrolipoylprotein <=> Lipoylprotein. Dihydrolipoylprotein + NAD+ <=> Lipoylprotein + NADH + H+ (R03815, EC 1.8.1.4). Catalysed by dihydrolipoyl dehydrogenase: Ppro_1030.
4. From the substrate of step 2: Glycine + Tetrahydrofolate <=> Ammonia + 5,10-Methylenetetrahydrofolate. Glycine + Tetrahydrofolate + NAD+ <=> 5,10-Methylenetetrahydrofolate + Ammonia + CO2 + NADH + H+ (R01221, EC 1.4.1.27). Catalysed by glycine cleavage system P protein (glycine dehydrogenase) subunit 1: Ppro_1592; glycine cleavage system P protein (glycine dehydrogenase) subunit 2: Ppro_1593; dihydrolipoyl dehydrogenase: Ppro_1030; glycine cleavage system T protein (aminomethyltransferase): Ppro_1587; glycine cleavage system H protein: Ppro_1591, Ppro_2021.

Leucine biosynthesis, 2-oxoisovalerate => 2-oxoisocaproate (module M00432, complete in this genome):
1. 3-Methyl-2-oxobutanoic acid + Acetyl-CoA <=> alpha-Isopropylmalate. alpha-Isopropylmalate + CoA <=> Acetyl-CoA + 3-Methyl-2-oxobutanoic acid + H2O (R01213, EC 2.3.3.13). Catalysed by 2-isopropylmalate synthase: Ppro_0478, Ppro_2313.
2. alpha-Isopropylmalate => (2R,3S)-3-Isopropylmalate. alpha-Isopropylmalate <=> 2-Isopropylmaleate + H2O (R03968, EC 4.2.1.33). Catalysed by 3-isopropylmalate/(R)-2-methylmalate dehydratase large subunit: Ppro_0624, Ppro_1926; 3-isopropylmalate/(R)-2-methylmalate dehydratase small subunit: Ppro_0623, Ppro_1927. Then: (2R,3S)-3-Isopropylmalate <=> 2-Isopropylmaleate + H2O (R04001, EC 4.2.1.33). Catalysed by 3-isopropylmalate/(R)-2-methylmalate dehydratase large subunit: Ppro_0624, Ppro_1926; 3-isopropylmalate/(R)-2-methylmalate dehydratase small subunit: Ppro_0623, Ppro_1927.
3. (2R,3S)-3-Isopropylmalate <=> 4-Methyl-2-oxopentanoate. (2R,3S)-3-Isopropylmalate + NAD+ <=> (2S)-2-Isopropyl-3-oxosuccinate + NADH + H+ (R04426, EC 1.1.1.85). Catalysed by 3-isopropylmalate dehydrogenase: Ppro_0045. Then: 4-Methyl-2-oxopentanoate + CO2 <=> (2S)-2-Isopropyl-3-oxosuccinate (R01652). Non-enzymatic.

Fatty acid biosynthesis, initiation (module M00082, complete in this genome):
1. Acetyl-CoA <=> Malonyl-CoA. ATP + Acetyl-CoA + HCO3- <=> ADP + Orthophosphate + Malonyl-CoA (R00742, EC 6.4.1.2). Catalysed by acetyl-CoA carboxylase, biotin carboxylase subunit: Ppro_2022; acetyl-CoA carboxylase carboxyl transferase subunit alpha: Ppro_2069; acetyl-CoA carboxylase carboxyl transferase subunit beta: Ppro_1161; acetyl-CoA carboxylase biotin carboxyl carrier protein: Ppro_2023.
2. Malonyl-CoA <=> Malonyl-[acyl-carrier protein]. Malonyl-CoA + Acyl-carrier protein <=> CoA + Malonyl-[acyl-carrier protein] (R01626, EC 2.3.1.39). Catalysed by [acyl-carrier-protein] S-malonyltransferase: Ppro_1514, Ppro_1743.
3. From the substrate of step 1: Acetyl-CoA <=> Acetyl-[acyl-carrier protein]. Reaction R01624. No gene is listed for this step.
4. Acetyl-[acyl-carrier protein] + Malonyl-[acyl-carrier protein] <=> Acetoacetyl-[acp]. Reaction R04355 (Ppro_0907, Ppro_0917, Ppro_0926, Ppro_0927, Ppro_1746), as in step 1 of module M00083.
* Alternative to steps 3-4: Acetyl-CoA + Malonyl-[acyl-carrier protein] <=> Acetoacetyl-[acp]. Acetyl-CoA + Malonyl-[acyl-carrier protein] <=> Acetoacetyl-[acp] + CoA + CO2 (R10707, EC 2.3.1.180). Catalysed by 3-oxoacyl-[acyl-carrier-protein] synthase III: Ppro_0016, Ppro_1516.

Pyruvate oxidation, pyruvate => acetyl-CoA (module M00307, complete in this genome):
1. Pyruvate + Thiamin diphosphate => 2-(alpha-Hydroxyethyl)thiamine diphosphate. Pyruvate + Thiamin diphosphate <=> 2-(alpha-Hydroxyethyl)thiamine diphosphate + CO2 (R00014, EC 2.2.1.6). Catalysed by acetolactate synthase I/II/III large subunit: Ppro_2558, Ppro_2560, Ppro_2814; acetolactate synthase I/III small subunit: Ppro_2556, Ppro_2557.
2. 2-(alpha-Hydroxyethyl)thiamine diphosphate + Enzyme N6-(lipoyl)lysine => [Dihydrolipoyllysine-residue acetyltransferase] S-acetyldihydrolipoyllysine + Thiamin diphosphate. Reaction R03270. No gene is listed for this step.
3. [Dihydrolipoyllysine-residue acetyltransferase] S-acetyldihydrolipoyllysine => Acetyl-CoA + Enzyme N6-(dihydrolipoyl)lysine. Acetyl-CoA + Enzyme N6-(dihydrolipoyl)lysine <=> CoA + [Dihydrolipoyllysine-residue acetyltransferase] S-acetyldihydrolipoyllysine (R02569, EC 2.3.1.12). Catalysed by pyruvate dehydrogenase E2 component (dihydrolipoyllysine-residue acetyltransferase): Ppro_1026.
* Alternative to steps 1-3: Pyruvate <=> Acetyl-CoA. Pyruvate + CoA + NAD+ <=> Acetyl-CoA + CO2 + NADH + H+ (R00209, EC 1.2.1.104). Catalysed by dihydrolipoyl dehydrogenase: Ppro_1030; pyruvate dehydrogenase E2 component (dihydrolipoyllysine-residue acetyltransferase): Ppro_1026. Alternatively: 2 Reduced ferredoxin + Acetyl-CoA + CO2 + 2 H+ <=> 2 Oxidized ferredoxin + Pyruvate + CoA (R01196, EC 1.2.7.1, 1.2.7.11). Catalysed by pyruvate ferredoxin oxidoreductase alpha subunit: Ppro_0324, Ppro_0470; pyruvate ferredoxin oxidoreductase beta subunit: Ppro_0319, Ppro_0325, Ppro_0469; pyruvate ferredoxin oxidoreductase delta subunit: Ppro_0323, Ppro_0471; pyruvate ferredoxin oxidoreductase gamma subunit: Ppro_0322, Ppro_0472; 2-oxoglutarate/2-oxoacid ferredoxin oxidoreductase subunit alpha: Ppro_0549, Ppro_2325; 2-oxoglutarate/2-oxoacid ferredoxin oxidoreductase subunit beta: Ppro_0548, Ppro_2324; pyruvate-ferredoxin/flavodoxin oxidoreductase: Ppro_0298. Alternatively: Pyruvate + CoA + Oxidized flavodoxin <=> Acetyl-CoA + CO2 + Reduced flavodoxin (R10866, EC 1.2.8.1). Catalysed by pyruvate-ferredoxin/flavodoxin oxidoreductase: Ppro_0298.
4. Enzyme N6-(dihydrolipoyl)lysine <=> Enzyme N6-(lipoyl)lysine. Reaction R07618 (Ppro_1030), as in step 6 of module M00009.

dTDP-L-Rha biosynthesis, Glc-1P => dTDP-L-Rha (module M00793, complete in this genome):
1. D-Glucose 1-phosphate <=> dTDP-glucose. dTTP + D-Glucose 1-phosphate <=> Diphosphate + dTDP-glucose (R02328, EC 2.7.7.24). Catalysed by glucose-1-phosphate thymidylyltransferase: Ppro_2548.
2. dTDP-glucose <=> dTDP-4-oxo-6-deoxy-D-glucose. dTDP-glucose <=> dTDP-4-oxo-6-deoxy-D-glucose + H2O (R06513, EC 4.2.1.46). Catalysed by dTDP-glucose 4,6-dehydratase: Ppro_2098.
3. dTDP-4-oxo-6-deoxy-D-glucose <=> dTDP-4-dehydro-beta-L-rhamnose (R06514, EC 5.1.3.13). Catalysed by dTDP-4-dehydrorhamnose 3,5-epimerase: Ppro_2118, Ppro_3347.
4. dTDP-4-dehydro-beta-L-rhamnose <=> dTDP-L-rhamnose. dTDP-L-rhamnose + NADP+ <=> dTDP-4-dehydro-beta-L-rhamnose + NADPH + H+ (R02777, EC 1.1.1.133). Catalysed by dTDP-4-dehydrorhamnose reductase: Ppro_2097.

Lipoic acid biosynthesis, plants and bacteria, octanoyl-ACP => dihydrolipoyl-E2/H (module M00881, complete in this genome):
1. Octanoyl-[acp] <=> [Lipoyl-carrier protein E2]-N6-octanoyl-L-lysine. Octanoyl-[acp] + Lipoyl-carrier protein E2 <=> [Lipoyl-carrier protein E2]-N6-octanoyl-L-lysine + Acyl-carrier protein (R12427, EC 2.3.1.181). Catalysed by lipoyl(octanoyl) transferase: Ppro_1031.
2. [Lipoyl-carrier protein E2]-N6-octanoyl-L-lysine <=> Enzyme N6-(dihydrolipoyl)lysine. [Lipoyl-carrier protein E2]-N6-octanoyl-L-lysine + [Fe-S] cluster scaffold protein carrying a [4Fe-4S]2+ cluster + 2 S-Adenosyl-L-methionine + 2 Reduced [2Fe-2S] ferredoxin + 8 H+ <=> Enzyme N6-(dihydrolipoyl)lysine + [Fe-S] cluster scaffold protein + 2 Hydrogen sulfide + 4 Fe2+ + 2 L-Methionine + 2 5'-Deoxyadenosine + 2 Oxidized [2Fe-2S] ferredoxin (R12423, EC 2.8.1.8). Catalysed by lipoyl synthase: Ppro_1029, Ppro_2239.
3. From the substrate of step 1: Octanoyl-[acp] <=> [Glycine cleavage system H]-N6-octanoyl-L-lysine. Octanoyl-[acp] + Glycine cleavage system H <=> [Glycine cleavage system H]-N6-octanoyl-L-lysine + Acyl-carrier protein (R12428, EC 2.3.1.181). Catalysed by lipoyl(octanoyl) transferase: Ppro_1031; lipoyl(octanoyl) transferase: Ppro_2238.
4. [Glycine cleavage system H]-N6-octanoyl-L-lysine <=> Dihydrolipoylprotein. [Glycine cleavage system H]-N6-octanoyl-L-lysine + [Fe-S] cluster scaffold protein carrying a [4Fe-4S]2+ cluster + 2 S-Adenosyl-L-methionine + 2 Reduced [2Fe-2S] ferredoxin + 8 H+ <=> Dihydrolipoylprotein + [Fe-S] cluster scaffold protein + 2 Hydrogen sulfide + 4 Fe2+ + 2 L-Methionine + 2 5'-Deoxyadenosine + 2 Oxidized [2Fe-2S] ferredoxin (R12424, EC 2.8.1.8). Catalysed by lipoyl synthase: Ppro_1029, Ppro_2239.

UDP-GalNAcA biosynthesis, UDP-GlcNAc => UDP-GalNAcA (module M01036, complete in this genome):
1. UDP-N-acetyl-alpha-D-glucosamine <=> UDP-N-acetyl-2-amino-2-deoxy-D-glucuronate. UDP-N-acetyl-alpha-D-glucosamine + 2 NAD+ + H2O <=> UDP-N-acetyl-2-amino-2-deoxy-D-glucuronate + 2 NADH + 2 H+ (R00421, EC 1.1.1.136). Catalysed by UDP-N-acetyl-D-glucosamine/UDP-N-acetyl-D-galactosamine dehydrogenase: Ppro_2441.
2. UDP-N-acetyl-2-amino-2-deoxy-D-glucuronate <=> UDP-N-acetyl-D-galactosaminuronic acid (R08706, EC 5.1.3.45). Catalysed by UDP-N-acetylglucosamine/UDP-N-acetyl-alpha-D-glucosaminouronate 4-epimerase: Ppro_2440.
3. From the substrate of step 1: UDP-N-acetyl-alpha-D-glucosamine <=> UDP-N-acetyl-D-galactosamine (R00418, EC 5.1.3.7). Catalysed by UDP-N-acetylglucosamine/UDP-N-acetyl-alpha-D-glucosaminouronate 4-epimerase: Ppro_2440.
4. UDP-N-acetyl-D-galactosamine <=> UDP-N-acetyl-D-galactosaminuronic acid. UDP-N-acetyl-D-galactosamine + 2 NAD+ + H2O <=> UDP-N-acetyl-D-galactosaminuronic acid + 2 NADH + 2 H+ (R06894, EC 1.1.1.-). Catalysed by UDP-N-acetyl-D-glucosamine/UDP-N-acetyl-D-galactosamine dehydrogenase: Ppro_2441.

Proline biosynthesis, glutamate => proline (module M00015, complete in this genome):
1. L-Glutamate <=> L-Glutamyl 5-phosphate. ATP + L-Glutamate <=> ADP + L-Glutamyl 5-phosphate (R00239, EC 2.7.2.11). Catalysed by glutamate 5-kinase: Ppro_2953.
2. L-Glutamyl 5-phosphate <=> L-Glutamate 5-semialdehyde. L-Glutamate 5-semialdehyde + Orthophosphate + NADP+ <=> L-Glutamyl 5-phosphate + NADPH + H+ (R03313, EC 1.2.1.41). Catalysed by glutamate-5-semialdehyde dehydrogenase: Ppro_3508.
3. L-Glutamate 5-semialdehyde <=> (S)-1-Pyrroline-5-carboxylate. L-Glutamate 5-semialdehyde <=> (S)-1-Pyrroline-5-carboxylate + H2O (R03314). Non-enzymatic.
4. (S)-1-Pyrroline-5-carboxylate <=> L-Proline. L-Proline + NADP+ <=> (S)-1-Pyrroline-5-carboxylate + NADPH + H+ (R01251, EC 1.5.1.2). Catalysed by pyrroline-5-carboxylate reductase: Ppro_2828.

UDP-Glc biosynthesis, Glc => UDP-Glc (module M00549, complete in this genome):
1. alpha-D-Glucose <=> alpha-D-Glucose 6-phosphate. Reaction R01786 (Ppro_0649), as in step 1 of module M00001.
2. alpha-D-Glucose 6-phosphate <=> D-Glucose 1-phosphate. D-Glucose 1-phosphate <=> alpha-D-Glucose 6-phosphate (R00959, EC 5.4.2.2). Catalysed by phosphoglucomutase: Ppro_2017.
3. D-Glucose 1-phosphate <=> UDP-glucose. UTP + D-Glucose 1-phosphate <=> Diphosphate + UDP-glucose (R00289, EC 2.7.7.9). Catalysed by UTP--glucose-1-phosphate uridylyltransferase: Ppro_0481.

Phosphatidylethanolamine (PE) biosynthesis, PA => PS => PE (module M00093, complete in this genome):
1. Phosphatidate <=> CDP-diacylglycerol. CTP + Phosphatidate <=> Diphosphate + CDP-diacylglycerol (R01799, EC 2.7.7.41). Catalysed by phosphatidate cytidylyltransferase: Ppro_2049.
2. CDP-diacylglycerol <=> Phosphatidylserine. CDP-diacylglycerol + L-Serine <=> CMP + Phosphatidylserine (R01800, EC 2.7.8.8). Catalysed by CDP-diacylglycerol---serine O-phosphatidyltransferase: Ppro_2553.
3. Phosphatidylserine <=> Phosphatidylethanolamine. Phosphatidylserine <=> Phosphatidylethanolamine + CO2 (R02055, EC 4.1.1.65). Catalysed by phosphatidylserine decarboxylase: Ppro_2554, Ppro_2685.

Arginine biosynthesis, ornithine => arginine (module M00844, complete in this genome):
1. Carbamoyl phosphate + L-Ornithine <=> L-Citrulline. Carbamoyl phosphate + L-Ornithine <=> Orthophosphate + L-Citrulline (R01398, EC 2.1.3.3). Catalysed by ornithine carbamoyltransferase: Ppro_3172.
2. L-Citrulline + L-Aspartate <=> N-(L-Arginino)succinate. ATP + L-Citrulline + L-Aspartate <=> AMP + Diphosphate + N-(L-Arginino)succinate (R01954, EC 6.3.4.5). Catalysed by argininosuccinate synthase: Ppro_3171.
3. N-(L-Arginino)succinate <=> L-Arginine + Fumarate. N-(L-Arginino)succinate <=> Fumarate + L-Arginine (R01086, EC 4.3.2.1). Catalysed by argininosuccinate lyase: Ppro_3168.

GDP-Man biosynthesis, Fru-6P => GDP-Man (module M01000, complete in this genome):
1. D-Fructose 6-phosphate <=> D-Mannose 6-phosphate. D-Mannose 6-phosphate <=> D-Fructose 6-phosphate (R00772, EC 5.3.1.8). Catalysed by mannose-6-phosphate isomerase: Ppro_2096.
2. D-Mannose 6-phosphate <=> D-Mannose 1-phosphate (R01818, EC 5.4.2.8). Catalysed by mannose-1-phosphate guanylyltransferase / phosphomannomutase: Ppro_0028.
3. D-Mannose 1-phosphate <=> GDP-mannose. GTP + D-Mannose 1-phosphate <=> Diphosphate + GDP-mannose (R00885, EC 2.7.7.13). Catalysed by mannose-1-phosphate guanylyltransferase: Ppro_2094; mannose-1-phosphate guanylyltransferase / phosphomannomutase: Ppro_0028.

Cysteine biosynthesis, serine => cysteine (module M00021, complete in this genome):
1. L-Serine <=> O-Acetyl-L-serine. L-Serine + Acetyl-CoA <=> O-Acetyl-L-serine + CoA (R00586, EC 2.3.1.30). Catalysed by serine O-acetyltransferase: Ppro_0748.
2. O-Acetyl-L-serine + Hydrogen sulfide <=> L-Cysteine. O-Acetyl-L-serine + Hydrogen sulfide <=> L-Cysteine + Acetate (R00897, EC 2.5.1.47). Catalysed by cysteine synthase: Ppro_1832.

Phosphate acetyltransferase-acetate kinase pathway, acetyl-CoA => acetate (module M00579, complete in this genome):
1. Acetyl-CoA <=> Acetyl phosphate. Acetyl-CoA + Orthophosphate <=> CoA + Acetyl phosphate (R00230, EC 2.3.1.8). Catalysed by phosphate acetyltransferase: Ppro_1290; phosphate acetyltransferase: Ppro_3473.
2. Acetyl phosphate <=> Acetate. ATP + Acetate <=> ADP + Acetyl phosphate (R00315, EC 2.7.2.1). Catalysed by acetate kinase: Ppro_0608, Ppro_2230.

GDP-L-Fuc biosynthesis, GDP-Man => GDP-L-Fuc (module M01016, complete in this genome):
1. GDP-mannose <=> GDP-4-dehydro-6-deoxy-D-mannose. GDP-mannose <=> GDP-4-dehydro-6-deoxy-D-mannose + H2O (R00888, EC 4.2.1.47). Catalysed by GDPmannose 4,6-dehydratase: Ppro_3405.
2. GDP-4-dehydro-6-deoxy-D-mannose <=> GDP-L-fucose. GDP-L-fucose + NADP+ <=> GDP-4-dehydro-6-deoxy-D-mannose + NADPH + H+ (R05692, EC 1.1.1.271). Catalysed by GDP-L-fucose synthase: Ppro_1425.

UDP-GlcA/GalA biosynthesis, UDP-Glc => UDP-GlcA => UDP-GalA (module M00999, complete in this genome):
1. UDP-glucose <=> UDP-glucuronate. UDP-glucose + H2O + 2 NAD+ <=> UDP-glucuronate + 2 NADH + 2 H+ (R00286, EC 1.1.1.22). Catalysed by UDPglucose 6-dehydrogenase: Ppro_1022.
2. UDP-glucuronate <=> UDP-D-galacturonate (R01385, EC 5.1.3.6). Catalysed by UDP-glucuronate 4-epimerase: Ppro_3406.

UDP-Galf biosynthesis, UDP-Glc => UDP-Galf (module M01004, complete in this genome):
1. UDP-glucose <=> UDP-alpha-D-galactose (R00291, EC 5.1.3.2). Catalysed by UDP-glucose 4-epimerase: Ppro_2973.
2. UDP-alpha-D-galactose <=> UDP-alpha-D-galactofuranose (R00505, EC 5.4.99.9). Catalysed by UDP-galactopyranose mutase: Ppro_2101.

Reductive citrate cycle (Arnon-Buchanan cycle) (module M00173, partly present):
1. Acetyl-CoA <=> Pyruvate. Reaction R01196 (Ppro_0324, Ppro_0470, Ppro_0319, Ppro_0325, Ppro_0469, Ppro_0323, Ppro_0471, Ppro_0322, Ppro_0472, Ppro_0549, Ppro_2325, Ppro_0548, Ppro_2324, Ppro_0298), as in the alternative to steps 1-3 of module M00307. Alternatively: Reaction R10866 (Ppro_0298), as in the alternative to steps 1-3 of module M00307.
2. Pyruvate <=> Phosphoenolpyruvate. ATP + Pyruvate + H2O <=> AMP + Phosphoenolpyruvate + Orthophosphate (R00199, EC 2.7.9.2). Catalysed by pyruvate, water dikinase: Ppro_0321, Ppro_2845. Alternatively: ATP + Pyruvate + Orthophosphate <=> AMP + Phosphoenolpyruvate + Diphosphate (R00206, EC 2.7.9.1). Catalysed by pyruvate, orthophosphate dikinase: Ppro_0642, Ppro_3511.
3. Phosphoenolpyruvate <=> Oxaloacetate. Orthophosphate + Oxaloacetate <=> H2O + Phosphoenolpyruvate + CO2 (R00345, EC 4.1.1.31). Catalysed by phosphoenolpyruvate carboxylase: Ppro_2974.
* Alternative to steps 2-3: Pyruvate <=> Oxaloacetate. ATP + Pyruvate + HCO3- <=> ADP + Orthophosphate + Oxaloacetate (R00344, EC 6.4.1.1). Catalysed by pyruvate carboxylase: Ppro_1336.
4. Oxaloacetate <=> (S)-Malate. Reaction R00342 (Ppro_2327), as in step 10 of module M00009.
5. (S)-Malate <=> Fumarate. Reaction R01082 (Ppro_0749, Ppro_0550), as in step 9 of module M00009.
6. Fumarate <=> Succinate. Reaction R02164 (Ppro_2482, Ppro_2481, Ppro_2483), as in step 8 of module M00009.
7. Succinate <=> Succinyl-CoA. Reaction R00405 (Ppro_1715, Ppro_1716), as in step 7 of module M00009.
8. Succinyl-CoA <=> 2-Oxoglutarate. Reaction R01197 (Ppro_0549, Ppro_2325, Ppro_0548, Ppro_2324, Ppro_2326, Ppro_2323), as in the alternative to steps 4-5 of module M00009.
9. 2-Oxoglutarate <=> Isocitrate. Reaction R00267 (Ppro_0452), as in step 3 of module M00009.
10. Isocitrate <=> cis-Aconitate. Reaction R01900 (Ppro_1692), as in step 2 of module M00009.
11. cis-Aconitate <=> Citrate. Reaction R01325 (Ppro_1692), as in step 2 of module M00009.
12. Citrate <=> (3S)-Citryl-CoA. Reaction R01322. No gene is listed for this step.
13. (3S)-Citryl-CoA <=> Oxaloacetate + Acetyl-CoA. Reaction R00354. No gene is listed for this step.

De novo purine biosynthesis, PRPP + glutamine => IMP (module M00048, partly present):
1. 5-Phospho-alpha-D-ribose 1-diphosphate + L-Glutamine <=> 5-Phosphoribosylamine. 5-Phosphoribosylamine + Diphosphate + L-Glutamate <=> L-Glutamine + 5-Phospho-alpha-D-ribose 1-diphosphate + H2O (R01072, EC 2.4.2.14). Catalysed by amidophosphoribosyltransferase: Ppro_1153.
2. 5-Phosphoribosylamine <=> 5'-Phosphoribosylglycinamide. ATP + 5-Phosphoribosylamine + Glycine <=> ADP + Orthophosphate + 5'-Phosphoribosylglycinamide (R04144, EC 6.3.4.13). Catalysed by phosphoribosylamine---glycine ligase: Ppro_2591.
